al1.chip14-batch10.240401_constrained (YahyaFarooqi/AntiGEM): Exchange and demand reactions
Organism: Bacillus subtilis subsp. subtilis str. 168
17 reactions.

Boundary reactions, extracellular space, leaves the system: Acetate; CO2; Glycolate; H2O.
Boundary reactions, extracellular space, enters the system: Iron (Fe3+); D-Glucose; L-Glutamate; Calcium; Sulfate; L-Tryptophan; Potassium; Magnesium; O2; Phosphate.
Boundary reactions, extracellular space, both ways: Citrate; Ammonium.
Boundary reactions, extracellular space, closed by default: Succinate.